AGORA2 Staphylococcus hominis subsp hominis ZBW5: Vitamin B2 metabolism
Organism: Staphylococcus hominis subsp hominis ZBW5
11 reactions and 13 genes.

reaction | equation | compartment | EC | gene rule | PMID
DB4PS: 3,4-Dihydroxy-2-butanone-4-phosphate synthase | D-ribulose 5-phosphate(2-) -> 3,4-dihydroxy-2-butanone 4-phosphate + Formate + H+ | cytosol | 4.1.99.12 | 1185421.3.2214_6.peg | -
RBFSa: riboflavin synthase | 4-(1-D-Ribitylamino)-5-aminouracil + 3,4-dihydroxy-2-butanone 4-phosphate -> 6,7-Dimethyl-8-(1-D-ribityl)lumazine + 2 H2O + phosphate | cytosol | 2.5.1.9 | 1185421.3.2213_8.peg | -
RBFSb: riboflavin synthase | 2 6,7-Dimethyl-8-(1-D-ribityl)lumazine -> 4-(1-D-Ribitylamino)-5-aminouracil + Riboflavin | cytosol | 2.5.1.9 | 1185421.3.2215_10.peg | -
RBFK: Riboflavin Kinase | ATP + Riboflavin -> ADP + FMN + H+ | cytosol | 2.7.1.26 | 1185421.3.104_17_19.peg | -
FMNAT: FMN Adenylyltransferase | ATP + FMN + H+ -> FAD + Diphosphate | cytosol | 2.7.7.2 | 1185421.3.104_17_19.peg | -
DHPPDA2: diaminohydroxyphosphoribosylaminopryrimidine deaminase (25drapp) | 2,5-Diamino-6-(ribosylamino)-4-(3H)-pyrimidinone 5-phosphate + H2O + H+ -> 5-Amino-6-(5-phosphoribosylamino)uracil + Ammonium | cytosol | 3.5.4.26 | 1185421.3.2216_2_5.peg | -
APRAUR: 5-amino-6-(5-phosphoribosylamino)uracil reductase | 5-Amino-6-(5-phosphoribosylamino)uracil + H+ + NADPH -> 5-Amino-6-(5-phosphoribitylamino)uracil + NADP+ | cytosol | 1.1.1.193 | 1185421.3.2216_2_5.peg | -
FERO: Ferroxidase | 4 Fe2+ + 4 H+ + O2 -> 4 Fe3+ + 2 H2O | cytosol | 1.16.3.1 | A11W_RS0109730 | -
GTPCII: GTP cyclohydrolase II | GTP + 3 H2O -> 2,5-Diamino-6-hydroxy-4-(5-phosphoribosylamino)-pyrimidine + Formate + 2 H+ + Diphosphate | cytosol | 3.5.4.25 | 1185421.3.2214_6.peg | -
DHPPDA: diaminohydroxyphosphoribosylaminopyrimidine deaminase | 2,5-Diamino-6-hydroxy-4-(5-phosphoribosylamino)-pyrimidine + H2O + H+ -> 5-Amino-6-(5-phosphoribosylamino)uracil + Ammonium | cytosol | 3.5.4.26 | A11W_RS0111380 and A11W_RS0111380 | -
GTPDPK: GTP diphosphokinase | ATP + GTP -> AMP + Guanosine 3-diphosphate 5-triphosphate + H+ | cytosol | 2.7.6.5 | A11W_RS0110205 or (WP_017176166.1 or A11W_RS0103110 or WP_017175811.1 or A11W_RS0107955 or WP_017175030.1) | -